4 hydroxyphenylacetate catabolism in Caulobacter crescentus CB15
Subsystem of EMBL GEMs Caulobacter crescentus CB15, a genome-scale metabolic model of Caulobacter crescentus CB15. It holds 6 reactions and 2 genes.
The model file names no subsystems; reactions are grouped by the subsystem or pathway that their identifiers have in BiGG, VMH, KEGG or MetaCyc, so a group may be only a fragment of its pathway.

reaction | equation | compartment | EC | gene rule | PMID
DHPDO: 3 4 dihydroxyphenylacetate 2 3 dioxygenase | O2 + 3-4-Dihydroxyphenylacetate => H+ + 2-Hydroxy-5-carboxymethylmuconate-Semialdehyde | cytosol | 1.13.11.15 | - | -
CMCMSAD: 4 carboxy 2 hydroxymuconate 6 semialdehyde dehydrogenase | H2O + NAD+ + 2-Hydroxy-5-carboxymethylmuconate-Semialdehyde => 2 H+ + NADH + 5-Carboxymethyl-2-hydroxymuconate | cytosol | 1.2.1.60 | - | -
CMHMI: 5 carboxymethyl 2 hydroxymuconate delta isomerase | 5-Carboxymethyl-2-hydroxymuconate => 5-Carboxy-2-oxohept-3-enedioate | cytosol | 5.3.3.10 | NP_420438.1 | -
OPTCCL: 5 carboxy 2 oxohept 3 enedioate decarboxylation | H+ + 5-Carboxy-2-oxohept-3-enedioate => CO2 + 2-Hydroxyhepta-2-4-dienedioate | cytosol | - | NP_422361.1 | -
2HH24DDH: 2hh24dd hydratase | H2O + 2-Hydroxyhepta-2-4-dienedioate => 4-Hydroxy-2-ketopimelate | cytosol | - | - | -
4H2KPILY: 4h2kpi Lyase | 4-Hydroxy-2-ketopimelate => Pyruvate + Succinic semialdehyde | cytosol | 4.1.2.52 | - | -